pyruvate fermentation to (R)-acetoin II in an organism or community that the file does not name
Subsystem of CG (cumbof/muODE), a genome-scale metabolic model of an organism or community that the file does not name. It holds 7 reactions and 4 genes.

1. pyruvate:pyruvate acetaldehydetransferase (decarboxylating), EC 2.2.1.6
   H+ + 2 Pyruvate → CO2 + ALCTT  (cytosol)
   Genes: CP102272_1_4181 or CP102272_1_4575 or CP102272_1_4805 or CP102272_1_4824

2. 2-Acetolactate pyruvate-lyase (carboxylating), EC 2.2.1.6
   ALCTT + TPP ⇌ Pyruvate + 2-Hydroxyethyl-ThPP  (cytosol)
   Genes: CP102272_1_4181 or CP102272_1_4575 or CP102272_1_4805 or CP102272_1_4824

3. pyruvate:thiamin diphosphate acetaldehydetransferase (decarboxylating), EC 2.2.1.6
   H+ + Pyruvate + TPP → CO2 + 2-Hydroxyethyl-ThPP  (cytosol)
   Genes: CP102272_1_4181 or CP102272_1_4575 or CP102272_1_4805 or CP102272_1_4824

4. (S)-2-Aceto-2-hydroxybutanoate pyruvate-lyase (carboxylating), EC 2.2.1.6
   2-Hydroxyethyl-ThPP + 2-Oxobutyrate ⇌ TPP + 2-Aceto-2-hydroxybutanoate  (cytosol)
   Genes: CP102272_1_4181 or CP102272_1_4575 or CP102272_1_4805 or CP102272_1_4824

5. (S)-2-Acetolactate pyruvate-lyase (carboxylating), EC 2.2.1.6
   TPP + (2S)-2-hydroxy-2-methyl-3-oxobutanoate ⇌ Pyruvate + 2-Hydroxyethyl-ThPP  (cytosol)
   Genes: CP102272_1_4181 or CP102272_1_4575 or CP102272_1_4805 or CP102272_1_4824

6. pyruvate:2-oxobutanoate acetaldehydetransferase (decarboxylating), EC 2.2.1.6
   H+ + Pyruvate + 2-Oxobutyrate → CO2 + 2-Aceto-2-hydroxybutanoate  (cytosol)
   Genes: CP102272_1_4181 or CP102272_1_4575 or CP102272_1_4805 or CP102272_1_4824

7. pyruvate:pyruvate acetaldehydetransferase (decarboxylating), EC 2.2.1.6
   H+ + 2 Pyruvate → CO2 + (2S)-2-hydroxy-2-methyl-3-oxobutanoate  (cytosol)
   Genes: CP102272_1_4181 or CP102272_1_4575 or CP102272_1_4805 or CP102272_1_4824

Genes: CP102272_1_4181, CP102272_1_4575, CP102272_1_4805, CP102272_1_4824